AGORA2 Streptococcus agalactiae GB00084: Peptide metabolism
Organism: Streptococcus agalactiae GB00084
18 reactions and 3 genes.

1. Hydrolysis of L-alanyl-L-aspartate, EC 3.4.11.23
   L-alanyl-L-aspartate + H2O ⇌ L-alanine + L-aspartate  (cytosol)
   Genes: (QOR44_RS04050 [WP_000631567.1] or SAG0308_RS119900) or SAG0308_RS112705

2. Hydrolysis of L-alanyl-L-glutamine, EC 3.4.11.23
   L-alanyl-L-glutamine + H2O ⇌ L-alanine + L-glutamine  (cytosol)
   Genes: (QOR44_RS04050 [WP_000631567.1] or SAG0308_RS119900) or SAG0308_RS112705

3. Hydrolysis of L-alanyl-L-glutamate, EC 3.4.11.23
   L-alanyl-L-glutamate + H2O ⇌ L-alanine + L-glutamate  (cytosol)
   Genes: (SAG0308_RS119900 or QOR44_RS04050 [WP_000631567.1]) or SAG0308_RS112705

4. Hydrolysis of L-alanylglycine, EC 3.4.11.23
   L-alanylglycine + H2O ⇌ L-alanine + Glycine  (cytosol)
   Genes: (SAG0308_RS119900 or QOR44_RS04050 [WP_000631567.1]) or SAG0308_RS112705

5. Hydrolysis of L-alanyl-L-histidine, EC 3.4.11.23
   L-alanyl-L-histidine + H2O ⇌ L-alanine + L-histidine  (cytosol)
   Genes: (QOR44_RS04050 [WP_000631567.1] or SAG0308_RS119900) or SAG0308_RS112705

6. Hydrolysis of L-alanyl-L-leucine, EC 3.4.11.23
   L-alanyl-L-leucine + H2O ⇌ L-alanine + L-leucine  (cytosol)
   Genes: (SAG0308_RS119900 or QOR44_RS04050 [WP_000631567.1]) or SAG0308_RS112705

7. Hydrolysis of L-alanyl-L-threonine, EC 3.4.11.23
   L-alanyl-L-threonine + H2O ⇌ L-alanine + L-threonine  (cytosol)
   Genes: (SAG0308_RS119900 or QOR44_RS04050 [WP_000631567.1]) or SAG0308_RS112705

8. Hydrolysis of L-methionyl-L-alanine, EC 3.4.11.23
   H2O + L-methionyl-L-alanine ⇌ L-alanine + L-methionine  (cytosol)
   Genes: (SAG0308_RS119900 or QOR44_RS04050 [WP_000631567.1]) or SAG0308_RS112705

9. Hydrolysis of Glycyl-L-methionine, EC 3.4.11.23
   Glycyl-L-methionine + H2O ⇌ Glycine + L-methionine  (cytosol)
   Genes: (SAG0308_RS119900 or QOR44_RS04050 [WP_000631567.1]) or SAG0308_RS112705

10. Hydrolysis of Glycyl-L-asparagine, EC 3.4.11.23
   Glycyl-L-asparagine + H2O ⇌ L-asparagine + Glycine  (cytosol)
   Genes: (SAG0308_RS119900 or QOR44_RS04050 [WP_000631567.1]) or SAG0308_RS112705

11. Hydrolysis of Glycyl-L-aspartate, EC 3.4.11.23
   Glycyl-L-aspartate + H2O ⇌ L-aspartate + Glycine  (cytosol)
   Genes: (SAG0308_RS119900 or QOR44_RS04050 [WP_000631567.1]) or SAG0308_RS112705

12. Hydrolysis of Glycyl-L-glutamine, EC 3.4.11.23
   Glycyl-L-glutamine + H2O ⇌ L-glutamine + Glycine  (cytosol)
   Genes: (SAG0308_RS119900 or QOR44_RS04050 [WP_000631567.1]) or SAG0308_RS112705

13. Hydrolysis of Glycyl-L-glutamate, EC 3.4.11.23
   Glycyl-L-glutamate + H2O ⇌ L-glutamate + Glycine  (cytosol)
   Genes: (SAG0308_RS119900 or QOR44_RS04050 [WP_000631567.1]) or SAG0308_RS112705

14. Hydrolysis of Glycylleucine, EC 3.4.11.2
   Glycylleucine + H2O ⇌ Glycine + L-leucine  (cytosol)
   Genes: (SAG0308_RS119900 or QOR44_RS04050 [WP_000631567.1]) or SAG0308_RS112705

15. Hydrolysis of Glycylphenylalanine, EC 3.4.11.2
   Glycylphenylalanine + H2O ⇌ Glycine + L-phenylalanine  (cytosol)
   Genes: (QOR44_RS04050 [WP_000631567.1] or SAG0308_RS119900) or SAG0308_RS112705

16. Hydrolysis of Prolylglycine, EC 3.4.13.18
   Glycylproline + H2O ⇌ Glycine + L-proline  (cytosol)
   Genes: (SAG0308_RS119900 or QOR44_RS04050 [WP_000631567.1]) or SAG0308_RS112705

17. Hydrolysis of Glycyl-L-tyrosine, EC 3.4.11.23
   Glycyl-L-tyrosine + H2O ⇌ Glycine + L-tyrosine  (cytosol)
   Genes: (QOR44_RS04050 [WP_000631567.1] or SAG0308_RS119900) or SAG0308_RS112705

18. Gly-Cys aminopeptidase
   Gly-Cys + H2O → L-cysteine + Glycine  (cytosol)
   Genes: (SAG0308_RS119900 or QOR44_RS04050 [WP_000631567.1]) or SAG0308_RS112705